AGORA2 Clostridium sporogenes ATCC 15579: Cholesterol metabolism
Organism: Clostridium sporogenes ATCC 15579
3 reactions and 2 genes.

- Dimethylallyl diphosphate + Isopentenyl diphosphate => Geranyl diphosphate + Diphosphate in the cytosol. Dimethylallyltranstransferase (EC 2.5.1.1), encoded by 6666666.58973.peg.3029. Rhea 22411; KEGG R01658; MetaNetX MNXR97512.
- Geranyl diphosphate + Isopentenyl diphosphate => Farnesyl diphosphate + Diphosphate in the cytosol. Geranyltranstransferase (EC 2.5.1.10), encoded by 6666666.58973.peg.3029. Rhea 19364; KEGG R02003; MetaNetX MNXR99634.
- Farnesyl diphosphate + Isopentenyl diphosphate => 2-trans,6-trans,10-trans-geranylgeranyl diphosphate(3-) + Diphosphate in the cytosol. Farnesyltranstransferase (EC 2.5.1.29), encoded by 6666666.58973.peg.520. MetaNetX MNXR55435.